SRR22360832_bin.28 (ParkinsonLab/Chicken_microbiome): reductive glycine pathway of autotrophic CO2 fixation
Organism: an organism or community that the file does not name
6 reactions and 2 genes.

1. Acetate:CoA ligase (AMP-forming), EC 6.2.1.1
   ATP + CoA + Acetate → H+ + PPi + AMP + Acetyl-CoA  (cytosol)
   KEGG R00235; MetaNetX MNXR95413

2. ATP:acetate phosphotransferase, EC 2.7.2.1
   ATP + Acetate ⇌ ADP + Acetylphosphate  (cytosol)
   Genes: k141_94166_51716_50517
   KEGG R00315; MetaNetX MNXR95269

3. ATP:acetate adenylyltransferase, EC 6.2.1.1
   ATP + Acetate → PPi + Acetyl adenylate  (cytosol)
   KEGG R00316; MetaNetX MNXR105307

4. acetyl adenylate:CoA acetyltransferase, EC 6.2.1.1
   CoA + Acetyl adenylate → H+ + AMP + Acetyl-CoA  (cytosol)
   KEGG R00236; MetaNetX MNXR105304

5. 5,10-methylenetetrahydrofolate:NADP+ oxidoreductase, EC 1.5.1.5
   NADP + 5-10-Methylenetetrahydrofolate ⇌ NADPH + 5-10-Methenyltetrahydrofolate  (cytosol)
   Genes: k141_127105_12912_13754
   KEGG R01220; MetaNetX MNXR101749

6. 5,10-Methenyltetrahydrofolate 5-hydrolase(decyclizing), EC 3.5.4.9
   H2O + 5-10-Methenyltetrahydrofolate ⇌ H+ + 10-Formyltetrahydrofolate  (cytosol)
   Genes: k141_127105_12912_13754
   KEGG R01655; MetaNetX MNXR101748